A KEGG organism pathway
Organism: Erwinia pyrifoliae Ep1/96 (Prokaryotes > Bacteria > Enterobacteria > Erwinia)
Derived from the reference map by orthology, which does not show that the pathway is active here.

Reaction sequence 1
(1) 5-Phospho-alpha-D-ribose 1-diphosphate <=> 1-(5-Phospho-D-ribosyl)-ATP. 1-(5-Phospho-D-ribosyl)-ATP + Diphosphate <=> ATP + 5-Phospho-alpha-D-ribose 1-diphosphate (R01071, EC 2.4.2.17). Catalysed by ATP phosphoribosyltransferase: hisG (EpC_14200).
(2) 1-(5-Phospho-D-ribosyl)-ATP => Phosphoribosyl-AMP. 1-(5-Phospho-D-ribosyl)-ATP + H2O <=> Phosphoribosyl-AMP + Diphosphate (R04035, EC 3.6.1.31). Catalysed by phosphoribosyl-AMP cyclohydrolase / phosphoribosyl-ATP pyrophosphohydrolase: hisI (EpC_14130).
(3) Phosphoribosyl-AMP => 5-(5-Phospho-D-ribosylaminoformimino)-1-(5-phosphoribosyl)-imidazole-4-carboxamide. Phosphoribosyl-AMP + H2O <=> 5-(5-Phospho-D-ribosylaminoformimino)-1-(5-phosphoribosyl)-imidazole-4-carboxamide (R04037, EC 3.5.4.19). Catalysed by phosphoribosyl-AMP cyclohydrolase / phosphoribosyl-ATP pyrophosphohydrolase: hisI.
(4) 5-(5-Phospho-D-ribosylaminoformimino)-1-(5-phosphoribosyl)-imidazole-4-carboxamide <=> N-(5'-Phospho-D-1'-ribulosylformimino)-5-amino-1-(5''-phospho-D-ribosyl)-4-imidazolecarboxamide (R04640, EC 5.3.1.16). Catalysed by phosphoribosylformimino-5-aminoimidazole carboxamide ribotide isomerase: hisA (EpC_14150).
(5) N-(5'-Phospho-D-1'-ribulosylformimino)-5-amino-1-(5''-phospho-D-ribosyl)-4-imidazolecarboxamide => D-erythro-1-(Imidazol-4-yl)glycerol 3-phosphate. N-(5'-Phospho-D-1'-ribulosylformimino)-5-amino-1-(5''-phospho-D-ribosyl)-4-imidazolecarboxamide + L-Glutamine <=> D-erythro-1-(Imidazol-4-yl)glycerol 3-phosphate + 1-(5'-Phosphoribosyl)-5-amino-4-imidazolecarboxamide + L-Glutamate (R04558, EC 4.3.2.10). Catalysed by imidazole glycerol-phosphate synthase subunit HisF: hisF (EpC_14140); imidazole glycerol-phosphate synthase subunit HisH: hisH (EpC_14160).
(6) D-erythro-1-(Imidazol-4-yl)glycerol 3-phosphate => 3-(Imidazol-4-yl)-2-oxopropyl phosphate. D-erythro-1-(Imidazol-4-yl)glycerol 3-phosphate <=> 3-(Imidazol-4-yl)-2-oxopropyl phosphate + H2O (R03457, EC 4.2.1.19). Catalysed by imidazoleglycerol-phosphate dehydratase / histidinol-phosphatase: hisB (EpC_14170).
(7) 3-(Imidazol-4-yl)-2-oxopropyl phosphate <=> L-Histidinol phosphate. L-Histidinol phosphate + 2-Oxoglutarate <=> 3-(Imidazol-4-yl)-2-oxopropyl phosphate + L-Glutamate (R03243, EC 2.6.1.9). Catalysed by histidinol-phosphate aminotransferase: hisC (EpC_14180).
(8) L-Histidinol phosphate => L-Histidinol. L-Histidinol phosphate + H2O <=> L-Histidinol + Orthophosphate (R03013, EC 3.1.3.15). Catalysed by imidazoleglycerol-phosphate dehydratase / histidinol-phosphatase: hisB.
(9) L-Histidinol => L-Histidinal. L-Histidinol + NAD+ <=> L-Histidinal + NADH + H+ (R03012, EC 1.1.1.23). Catalysed by histidinol dehydrogenase: hisD (EpC_14190).
(10) L-Histidinal => L-Histidine. L-Histidinal + H2O + NAD+ <=> L-Histidine + NADH + H+ (R01163, EC 1.1.1.23). Catalysed by histidinol dehydrogenase: hisD.

Reaction sequence 2
(1) L-Histidine => Urocanate. L-Histidine <=> Urocanate + Ammonia (R01168, EC 4.3.1.3). Catalysed by histidine ammonia-lyase: hutH (EpC_23560).
(2) Urocanate => 4-Imidazolone-5-propanoate. 4-Imidazolone-5-propanoate <=> Urocanate + H2O (R02914, EC 4.2.1.49). Catalysed by urocanate hydratase: hutU (EpC_23570).
(3) 4-Imidazolone-5-propanoate => N-Formimino-L-glutamate. 4-Imidazolone-5-propanoate + H2O <=> N-Formimino-L-glutamate (R02288, EC 3.5.2.7). Catalysed by imidazolonepropionase: hutI (EpC_23520).
(4) N-Formimino-L-glutamate => N-Formyl-L-glutamate. N-Formimino-L-glutamate + H2O <=> N-Formyl-L-glutamate + Ammonia (R02286, EC 3.5.3.13). Catalysed by formimidoylglutamate deiminase: EpC_23530.
(5) N-Formyl-L-glutamate => L-Glutamate. N-Formyl-L-glutamate + H2O <=> Formate + L-Glutamate (R00525, EC 3.5.1.68). Catalysed by N-formylglutamate deformylase: hutG (EpC_23510).

Further reactions
* L-Glutamate + L-Cysteine => gamma-L-Glutamyl-L-cysteine. ATP + L-Glutamate + L-Cysteine <=> ADP + Orthophosphate + gamma-L-Glutamyl-L-cysteine (R00894, EC 6.3.2.2). Catalysed by glutamate---cysteine ligase: gshA (EpC_27880).

The pathway described above: Histidine metabolism - Erwinia pyrifoliae Ep1/96
KEGG pathway epy00340
Class: Metabolism > Amino acid metabolism

Modules complete in this genome
* Histidine biosynthesis, PRPP => histidine (M00026)
* Histidine degradation, histidine => N-formiminoglutamate => glutamate (M00045)
